Folate Biosynthesis (SMP0427055)

Organism: Laribacter hongkongensis HLHK9
Category: Metabolite Pathway / Metabolic
Propagated by homology from SMP0000925

Description:
The biosynthesis of folic acid begins as a product of purine nucleotides de novo biosynthesis pathway. Purine nucleotides are involved in a reaction with water through a GTP cyclohydrolase 1 protein complex, resulting in a hydrogen ion, formic acid and 7,8-dihydroneopterin 3-triphosphate. The latter compound is dephosphorylated through a dihydroneopterin triphosphate pyrophosphohydrolase resulting in the release of a pyrophosphate, hydrogen ion and 7,8-dihydroneopterin 3-phosphate. The latter product reacts with water spontaneously resulting in the release of a phosphate and a 7,8 -dihydroneopterin. 7,8 -dihydroneopterin reacts with a dihydroneopterin aldolase, releasing a glycoaldehyde and 6-hydroxymethyl-7,9-dihydropterin. Continuing, 6-hydroxymethyl-7,9-dihydropterin is phosphorylated with a ATP-driven 6-hydroxymethyl-7,8-dihydropterin pyrophosphokinase resulting in a (2-amino-4-hydroxy-7,8-dihydropteridin-6-yl)methyl diphosphate. Chorismate is metabolized by reacting with L-glutamine through a 4-amino-4-deoxychorismate synthase resulting in L-glutamic acid and 4-amino-4-deoxychorismate. The latter product is then catalyzed via an aminodeoxychorismate lyase resulting in pyruvic acid, hydrogen ion and p-aminobenzoic acid. (2-amino-4-hydroxy-7,8-dihydropteridin-6-yl)methyl diphosphate and p-aminobenzoic acid react with the help of a dihydropteroate synthase resulting in pyrophosphate and 7,8-dihydropteroic acid. This compound then reacts with L-glutamic acid through an ATP driven bifunctional folylpolyglutamate synthease / dihydrofolate synthease resulting in a 7,8-dihydrofolate monoglutamate. 7,8-dihydrofolate monoglutamate is then reduced via a NADPH mediated dihydrofolate reductase resulting in a tetrahydrofate which will continue and become a metabolite of the folate pathway